Glycerophospholipid metabolism in Enterococcus faecalis B2207
Subsystem of AGORA2 Enterococcus faecalis B2207, a genome-scale metabolic model of Enterococcus faecalis B2207, version 2.01. It holds 155 reactions and 21 genes.

- 14-methyl-hexa-decanoyl-ACP + CoA <=> acyl carrier protein + fa12coa,Anteiso-C17:0 CoA Anteisoheptadecanoyl-CoA in the cytosol. 14-methyl-hexa-decanoyl-ACP[acyl-carrier-protein] transferase (EC 2.3.1.180), encoded by S9Q_RS15150.
- 2-methylbutanoyl-CoA(4-) + acyl carrier protein <=> 2-methylbutanoyl-ACP,2-methylbutyryl-ACP + CoA in the cytosol. 2-methylbutanoyl-CoA[acyl-carrier-protein] transferase (EC 2.3.1.180), encoded by S9Q_RS15150.
- 12-methyl-tetra-decanoyl-ACP + CoA <=> acyl carrier protein + fa4coa,Anteiso-C15:0 CoA Anteisopentadecanoyl-CoA in the cytosol. 12-methyl-tetra-decanoyl-ACP[acyl-carrier-protein] transferase (EC 2.3.1.180), encoded by S9Q_RS15150.
- acyl carrier protein + isobutyryl-CoA(4-) <=> 2-methylpropionyl-ACP,isobutyryl-ACP + CoA in the cytosol. 2-methylpropionyl-CoA[acyl-carrier-protein] transferase (EC 2.3.1.180), encoded by S9Q_RS15150.
- 14-methyl-pentadecanoyl-ACP + CoA <=> acyl carrier protein + fa6coa,Iso-C16:0 CoA Isohexadecanoyl-CoA in the cytosol. 14-methyl-pentadecanoyl-ACP[acyl-carrier-protein] transferase (EC 2.3.1.180), encoded by S9Q_RS15150.
- 15-methyl-hexa-decanoyl-ACP + CoA <=> acyl carrier protein + fa11coa, Iso-C17:0 CoA Isoheptadecanoyl-CoA in the cytosol. 15-methyl-hexa-decanoyl-ACP[acyl-carrier-protein] transferase (EC 2.3.1.180), encoded by S9Q_RS15150.
- 13-methyl-tetra-decanoyl-ACP + CoA <=> acyl carrier protein + fa3coa,Iso-C15:0 CoA Isopentadecanoyl-CoA in the cytosol. 13-methyl-tetra-decanoyl-ACP[acyl-carrier-protein] transferase (EC 2.3.1.180), encoded by S9Q_RS15150.
- 12-methyl-tridecanoyl-ACP + CoA <=> acyl carrier protein + fa1coa,Iso-C14:0 CoA Isotetradecanoyl-CoA in the cytosol. 12-methyl-tridecanoyl-ACP[acyl-carrier-protein] transferase (EC 2.3.1.180), encoded by S9Q_RS15150.
- acyl carrier protein + Isovaleryl-CoA <=> 3-methylbutanoyl-ACP,isovaleryl-ACP + CoA in the cytosol. 3-methylbutanoyl-CoA[acyl-carrier-protein] transferase (EC 2.3.1.180), encoded by S9Q_RS15150.
- CoA + Palmitoyl-ACP (n-C16:0ACP) <=> acyl carrier protein + Palmitoyl-CoA (n-C16:0CoA) in the cytosol. hexadecanoyl-ACP[acyl-carrier-protein] transferase (EC 2.3.1.180), encoded by S9Q_RS15150.
- CoA + Octadecanoyl-ACP (n-C18:0ACP) <=> acyl carrier protein + Stearoyl-CoA (n-C18:0CoA) in the cytosol. stearyl-ACP[acyl-carrier-protein] transferase (EC 2.3.1.180), encoded by S9Q_RS15150.
- CoA + Myristoyl-ACP (n-C14:0ACP) <=> acyl carrier protein + Tetradecanoyl-CoA (n-C14:0CoA) in the cytosol. tetradecanoyl-ACP[acyl-carrier-protein] transferase (EC 2.3.1.180), encoded by S9Q_RS15150.
- 1-tetradecanoyl-sn-glycerol 3-phosphate + Tetradecanoyl-CoA (n-C14:0CoA) => CoA + 1,2-ditetradecanoyl-sn-glycerol 3-phosphate in the cytosol. myristoyl-1-acylglycerol-3-phosphate O-acyltransferase (EC 2.3.1.51), encoded by S9Q_RS14520.
- CTP + H+ + 1,2-ditetradecanoyl-sn-glycerol 3-phosphate => CDP-1,2-ditetradecanoylglycerol + Diphosphate in the cytosol. CDP-diacylglycerol synthetase (n-C14:0) (EC 2.7.7.41), encoded by S9Q_RS13515.
- CDP-1,2-ditetradecanoylglycerol + Glycerol 3-phosphate => CMP + H+ + Phosphatidylglycerophosphate (ditetradecanoyl, n-C14:0) in the cytosol. Phosphatidylglycerol synthase (n-C14:0) (EC 2.7.8.5), encoded by S9Q_RS16605.
- 1-octadecanoyl-sn-glycerol 3-phosphate + Stearoyl-CoA (n-C18:0CoA) => CoA + 1,2-dioctadecanoyl-sn-glycerol 3-phosphate in the cytosol. stearoyl-1-acylglycerol-3-phosphate O-acyltransferase (EC 2.3.1.51), encoded by S9Q_RS14520.
- CTP + H+ + 1,2-dioctadecanoyl-sn-glycerol 3-phosphate => CDP-1,2-dioctadecanoylglycerol + Diphosphate in the cytosol. CDP-diacylglycerol synthetase (n-C18:0) (EC 2.7.7.41), encoded by S9Q_RS13515.
- CDP-1,2-dioctadecanoylglycerol + Glycerol 3-phosphate => CMP + H+ + Phosphatidylglycerophosphate (dioctadecanoyl, n-C18:0) in the cytosol. Phosphatidylglycerol synthase (n-C18:0) (EC 2.7.8.5), encoded by S9Q_RS16605.
- H2O + Phosphatidylglycerophosphate (dioctadecanoyl, n-C18:0) => Phosphatidylglycerol (dioctadecanoyl, n-C18:0) + phosphate in the cytosol. phosphatidylglycerol phosphate phosphatase (n-C18:0) (EC 3.1.3.27), no gene assigned.
- 2 Phosphatidylglycerol (dioctadecanoyl, n-C18:0) <=> cardiolipin (tetraoctadecanoyl, n-C18:0) + Glycerol in the cytosol. stearoyl-cardiolipin synthase (EC 2.7.8.-), encoded by S9Q_RS05935 or S9Q_RS10470.
- 2 Phosphatidylglycerol (ditetradecanoyl, n-C14:0) <=> cardiolipin (tetratetradecanoyl, n-C14:0) + Glycerol in the cytosol. myristoyl-cardiolipin synthase (EC 2.7.8.-), encoded by S9Q_RS10470 or S9Q_RS05935.
- 2 Phosphatidylglycerol (dihexadecanoyl, n-C16:0) <=> cardiolipin (tetrahexadecanoyl, n-C16:0) + Glycerol in the cytosol. palmitoyl-cardiolipin synthase (EC 2.7.8.-), encoded by S9Q_RS10470 or S9Q_RS05935.
- 2 Phosphatidylglycerol (12-methyl-tetradecanoyl, anteiso-C15) <=> cardiolipin (12-methyl-tetradecanoyl, anteiso-C15) + Glycerol in the cytosol. anteisopentadecanoyl-cardiolipin synthase (EC 2.7.8.-), encoded by S9Q_RS10470 or S9Q_RS05935.
- 2 Phosphatidylglycerol (14-methyl-hexadecanoyl, anteiso-C17) <=> cardiolipin (14-methyl-hexadecanoyl, anteiso-C17) + Glycerol in the cytosol. anteisoheptadecanoyl-cardiolipin synthase (EC 2.7.8.-), encoded by S9Q_RS10470 or S9Q_RS05935.
- 2 Phosphatidylglycerol (12-methyltridecanoyl, iso-C14) <=> cardiolipin (12-methyl-tridecanoyl, iso-C14) + Glycerol in the cytosol. isotetradecanoyl-cardiolipin synthase (EC 2.7.8.-), encoded by S9Q_RS10470 or S9Q_RS05935.
- 2 Phosphatidylglycerol (13-methyltetradecanoyl, iso-C15) <=> cardiolipin (13-methyl-tetradecanoyl, iso-C15) + Glycerol in the cytosol. isopentadecanoyl-cardiolipin synthase (EC 2.7.8.-), encoded by S9Q_RS10470 or S9Q_RS05935.
- 2 Phosphatidylglycerol (14-methylpentadecanoyl, iso-C16) <=> cardiolipin (14-methyl-pentadecanoyl, iso-C16) + Glycerol in the cytosol. isohexadecanoyl-cardiolipin synthase (EC 2.7.8.-), encoded by S9Q_RS05935 or S9Q_RS10470.
- 2 Phosphatidylglycerol (15-methyl-hexadecanoyl, iso-C17) <=> cardiolipin (15-methyl-hexadecanoyl, iso-C17) + Glycerol in the cytosol. isoheptadecanoyl-cardiolipin synthase (EC 2.7.8.-), encoded by S9Q_RS10470 or S9Q_RS05935.
- Glycerol + NAD+ => glycerone + H+ + NADH in the cytosol. Glycerol dehydrogenase (EC 1.1.1.6), encoded by S9Q_RS09620 or S9Q_RS16580 or S9Q_RS07240.
- ATP + Glycerol => ADP + Glycerol 3-phosphate + H+ in the cytosol. Glycerol Kinase (EC 2.7.1.30), encoded by S9Q_RS11795.
- Dodecanoyl-ACP (n-C12:0ACP) + Glycerol 3-phosphate => 1-acyl-sn-glycerol 3-phosphate(2-) + acyl carrier protein in the cytosol. glycerol-3-phosphate acyltransferase (C12:0) (EC 2.3.1.15), encoded by S9Q_RS16425 and unknown gene.
- 1-acyl-sn-glycerol 3-phosphate(2-) + Dodecanoyl-ACP (n-C12:0ACP) => acyl carrier protein + 1,2-didodecanoyl-sn-glycerol 3-phosphate in the cytosol. 1-tetradecanoyl-sn-glycerol 3-phosphate O-acyltransferase (n-C12:0) (EC 2.3.1.51), encoded by S9Q_RS14520.
- CTP + H+ + 1,2-didodecanoyl-sn-glycerol 3-phosphate => CDP-1,2-didodecanoylglycerol + Diphosphate in the cytosol. CDP-diacylglycerol synthetase (n-C12:0) (EC 2.7.7.41), encoded by S9Q_RS13515.
- CDP-1,2-didodecanoylglycerol + Glycerol 3-phosphate => CMP + H+ + Phosphatidylglycerophosphate (didodecanoyl, n-C12:0) in the cytosol. Phosphatidylglycerol synthase (n-C12:0) (EC 2.7.8.5), encoded by S9Q_RS16605.
- 1-acyl-sn-glycerol 3-phosphate(2-) + H2O => laurate + Glycerol 3-phosphate + H+ in the cytosol. Lysophospholipase L1 (2-acylglycerophosphotidate, n-C12:0) (EC 3.1.1.5), encoded by S9Q_RS04025.
- Glycerol 3-phosphate + Myristoyl-ACP (n-C14:0ACP) => 1-tetradecanoyl-sn-glycerol 3-phosphate + acyl carrier protein in the cytosol. glycerol-3-phosphate acyltransferase (C14:0) (EC 2.3.1.15), encoded by unknown gene and S9Q_RS16425.
- 1-tetradecanoyl-sn-glycerol 3-phosphate + Myristoyl-ACP (n-C14:0ACP) => acyl carrier protein + 1,2-ditetradecanoyl-sn-glycerol 3-phosphate in the cytosol. 1-tetradecanoyl-sn-glycerol 3-phosphate O-acyltransferase (n-C14:0) (EC 2.3.1.51), encoded by S9Q_RS14520.
- 1-tetradecanoyl-sn-glycerol 3-phosphate + H2O => Glycerol 3-phosphate + H+ + tetradecanoate (n-C14:0) in the cytosol. Lysophospholipase L1 (2-acylglycerophosphotidate, n-C14:0) (EC 3.1.1.5), encoded by S9Q_RS04025.
- Glycerol 3-phosphate + cis-tetradec-7-enoyl-[acyl-carrier protein] (n-C14:1) => 1-tetradec-7-enoyl-sn-glycerol 3-phosphate + acyl carrier protein in the cytosol. glycerol-3-phosphate acyltransferase (C14:1) (EC 2.3.1.15), encoded by S9Q_RS16425 and unknown gene.
- 1-tetradec-7-enoyl-sn-glycerol 3-phosphate + cis-tetradec-7-enoyl-[acyl-carrier protein] (n-C14:1) => acyl carrier protein + 1,2-ditetradec-7-enoyl-sn-glycerol 3-phosphate in the cytosol. 1-tetradec-7-enoyl-sn-glycerol 3-phosphate O-acyltransferase (n-C14:1) (EC 2.3.1.51), encoded by S9Q_RS14520.
- CTP + H+ + 1,2-ditetradec-7-enoyl-sn-glycerol 3-phosphate => CDP-1,2-ditetradec-7-enoylglycerol + Diphosphate in the cytosol. CDP-diacylglycerol synthetase (n-C14:1) (EC 2.7.7.41), encoded by S9Q_RS13515.
- CDP-1,2-ditetradec-7-enoylglycerol + Glycerol 3-phosphate => CMP + H+ + Phosphatidylglycerophosphate (ditetradec-7-enoyl, n-C14:1) in the cytosol. Phosphatidylglycerol synthase (n-C14:1) (EC 2.7.8.5), encoded by S9Q_RS16605.
- 1-tetradec-7-enoyl-sn-glycerol 3-phosphate + H2O => Glycerol 3-phosphate + H+ + tetradecenoate (n-C14:1) in the cytosol. Lysophospholipase L1 (2-acylglycerophosphotidate, n-C14:1) (EC 3.1.1.5), encoded by S9Q_RS04025.
- Glycerol 3-phosphate + Palmitoyl-ACP (n-C16:0ACP) => 1-hexadecanoyl-sn-glycerol 3-phosphate + acyl carrier protein in the cytosol. glycerol-3-phosphate acyltransferase (C16:0) (EC 2.3.1.15), encoded by S9Q_RS16425 and unknown gene.
- 1-hexadecanoyl-sn-glycerol 3-phosphate + Palmitoyl-CoA (n-C16:0CoA) => CoA + 1,2-dihexadecanoyl-sn-glycerol 3-phosphate in the cytosol. palmitoyl-1-acylglycerol-3-phosphate O-acyltransferase (EC 2.3.1.51), encoded by S9Q_RS14520.
- CTP + H+ + 1,2-dihexadecanoyl-sn-glycerol 3-phosphate => CDP-1,2-dihexadecanoylglycerol + Diphosphate in the cytosol. CDP-diacylglycerol synthetase (n-C16:0) (EC 2.7.7.41), encoded by S9Q_RS13515.
- CDP-1,2-dihexadecanoylglycerol + Glycerol 3-phosphate => CMP + H+ + Phosphatidylglycerophosphate (dihexadecanoyl, n-C16:0) in the cytosol. Phosphatidylglycerol synthase (n-C16:0) (EC 2.7.8.5), encoded by S9Q_RS16605.
- 1-hexadecanoyl-sn-glycerol 3-phosphate + Palmitoyl-ACP (n-C16:0ACP) => acyl carrier protein + 1,2-dihexadecanoyl-sn-glycerol 3-phosphate in the cytosol. 1-hexadecanoyl-sn-glycerol 3-phosphate O-acyltransferase (n-C16:0) (EC 2.3.1.51), encoded by S9Q_RS14520.
- 1-hexadecanoyl-sn-glycerol 3-phosphate + H2O => Glycerol 3-phosphate + H+ + Hexadecanoate (n-C16:0) in the cytosol. Lysophospholipase L1 (2-acylglycerophosphotidate, n-C16:0) (EC 3.1.1.5), encoded by S9Q_RS04025.
- Glycerol 3-phosphate + cis-hexadec-9-enoyl-[acyl-carrier protein] (n-C16:1) => 1-hexadec-9-enoyl-sn-glycerol 3-phosphate + acyl carrier protein in the cytosol. glycerol-3-phosphate acyltransferase (C16:1) (EC 2.3.1.15), encoded by S9Q_RS16425 and unknown gene.
- 1-hexadec-9-enoyl-sn-glycerol 3-phosphate + cis-hexadec-9-enoyl-[acyl-carrier protein] (n-C16:1) => acyl carrier protein + 1,2-dihexadec-9-enoyl-sn-glycerol 3-phosphate in the cytosol. 1-hexadec-7-enoyl-sn-glycerol 3-phosphate O-acyltransferase (n-C16:1) (EC 2.3.1.51), encoded by S9Q_RS14520.
- CTP + H+ + 1,2-dihexadec-9-enoyl-sn-glycerol 3-phosphate => CDP-1,2-dihexadec-9-enoylglycerol + Diphosphate in the cytosol. CDP-diacylglycerol synthetase (n-C16:1) (EC 2.7.7.41), encoded by S9Q_RS13515.
- CDP-1,2-dihexadec-9-enoylglycerol + Glycerol 3-phosphate => CMP + H+ + Phosphatidylglycerophosphate (dihexadec-9-enoyl, n-C16:1) in the cytosol. Phosphatidylglycerol synthase (n-C16:1) (EC 2.7.8.5), encoded by S9Q_RS16605.
- 1-hexadec-9-enoyl-sn-glycerol 3-phosphate + H2O => Glycerol 3-phosphate + H+ + Hexadecenoate (n-C16:1) in the cytosol. Lysophospholipase L1 (2-acylglycerophosphotidate, n-C16:1) (EC 3.1.1.5), encoded by S9Q_RS04025.
- Glycerol 3-phosphate + Octadecanoyl-ACP (n-C18:0ACP) => 1-octadecanoyl-sn-glycerol 3-phosphate + acyl carrier protein in the cytosol. glycerol-3-phosphate acyltransferase (C18:0) (EC 2.3.1.15), encoded by S9Q_RS16425 and unknown gene.
- 1-octadecanoyl-sn-glycerol 3-phosphate + Octadecanoyl-ACP (n-C18:0ACP) => acyl carrier protein + 1,2-dioctadecanoyl-sn-glycerol 3-phosphate in the cytosol. 1-octadecanoyl-sn-glycerol 3-phosphate O-acyltransferase (n-C18:0) (EC 2.3.1.51), encoded by S9Q_RS14520.
- H2O + 1,2-dioctadecanoyl-sn-glycerol 3-phosphate => 1,2-Diacyl-sn-glycerol (dioctadecanoyl, n-C18:0) + phosphate in the cytosol. Phosphatidate phosphatase (n-C18:0) (EC 3.1.3.4), no gene assigned.
- 1,2-Diacyl-sn-glycerol (dioctadecanoyl, n-C18:0) + ATP => ADP + H+ + 1,2-dioctadecanoyl-sn-glycerol 3-phosphate in the cytosol. diacylglycerol kinase (n-C18:0) (EC 2.7.1.107), encoded by S9Q_RS13105.
- 1-octadecanoyl-sn-glycerol 3-phosphate + H2O => Glycerol 3-phosphate + H+ + octadecanoate (n-C18:0) in the cytosol. Lysophospholipase L1 (2-acylglycerophosphotidate, n-C18:0) (EC 3.1.1.5), encoded by S9Q_RS04025.
- Glycerol 3-phosphate + cis-octadec-11-enoyl-[acyl-carrier protein] (n-C18:1) => 1-octadec-11-enoyl-sn-glycerol 3-phosphate + acyl carrier protein in the cytosol. glycerol-3-phosphate acyltransferase (C18:1) (EC 2.3.1.15), encoded by unknown gene and S9Q_RS16425.
- 1-octadec-11-enoyl-sn-glycerol 3-phosphate + cis-octadec-11-enoyl-[acyl-carrier protein] (n-C18:1) => acyl carrier protein + 1,2-dioctadec-11-enoyl-sn-glycerol 3-phosphate in the cytosol. 1-octadec-7-enoyl-sn-glycerol 3-phosphate O-acyltransferase (n-C18:1) (EC 2.3.1.51), encoded by S9Q_RS14520.
- CTP + H+ + 1,2-dioctadec-11-enoyl-sn-glycerol 3-phosphate => CDP-1,2-dioctadec-11-enoylglycerol + Diphosphate in the cytosol. CDP-diacylglycerol synthetase (n-C18:1) (EC 2.7.7.41), encoded by S9Q_RS13515.
- CDP-1,2-dioctadec-11-enoylglycerol + Glycerol 3-phosphate => CMP + H+ + Phosphatidylglycerophosphate (dioctadec-11-enoyl, n-C18:1) in the cytosol. Phosphatidylglycerol synthase (n-C18:1) (EC 2.7.8.5), encoded by S9Q_RS16605.
- 1-octadec-11-enoyl-sn-glycerol 3-phosphate + H2O => Glycerol 3-phosphate + H+ + octadecenoate (n-C18:1) in the cytosol. Lysophospholipase L1 (2-acylglycerophosphotidate, n-C18:1) (EC 3.1.1.5), encoded by S9Q_RS04025.
- fa4coa,Anteiso-C15:0 CoA Anteisopentadecanoyl-CoA + Glycerol 3-phosphate + H+ => 1-anteisopentadecanoyl-sn-glycerol 3-phosphate (12-methyl-tetradecanoyl, anteiso-C15) + CoA in the cytosol. anteisopentadecanoyl-glycerol-3-phosphate O-acyltransferase (EC 2.3.1.15), encoded by unknown gene and S9Q_RS16425.
- 1-anteisopentadecanoyl-sn-glycerol 3-phosphate (12-methyl-tetradecanoyl, anteiso-C15) + fa4coa,Anteiso-C15:0 CoA Anteisopentadecanoyl-CoA => CoA + H+ + 1,2-dianteisopentadecanoyl-sn-glycerol 3-phosphate (12-methyl-tetradecanoyl, anteiso-C15) in the cytosol. anteisopentadecanoyl-1-acylglycerol-3-phosphate O-acyltransferase (EC 2.3.1.51), encoded by S9Q_RS14520.
- CTP + H+ + 1,2-dianteisopentadecanoyl-sn-glycerol 3-phosphate (12-methyl-tetradecanoyl, anteiso-C15) => CDP-1,2-dianteisopentadecanoylglycerol (12-methyl-tetradecanoyl, anteiso-C15) + Diphosphate in the cytosol. anteisopentadecanoyl-phosphatidate cytidylyltransferase (EC 2.7.7.41), encoded by S9Q_RS13515.
- CDP-1,2-dianteisopentadecanoylglycerol (12-methyl-tetradecanoyl, anteiso-C15) + Glycerol 3-phosphate => CMP + H+ + Phosphatidylglycerophosphate (12-methyl-tetradecanoyl, anteiso-C15) in the cytosol. anteisopentadecanoyl-CDPdiacylglycerolsn-glycerol-3-phosphate 3-phosphatidyltransferase (EC 2.7.8.5), encoded by S9Q_RS16605.
- fa12coa,Anteiso-C17:0 CoA Anteisoheptadecanoyl-CoA + Glycerol 3-phosphate => 1-anteisoheptadecanoyl-sn-glycerol 3-phosphate (14-methyl-hexadecanoyl, anteiso-C17) + CoA in the cytosol. anteisoheptadecanoyl-glycerol-3-phosphate O-acyltransferase (EC 2.3.1.15), encoded by unknown gene and S9Q_RS16425.
- 1-anteisoheptadecanoyl-sn-glycerol 3-phosphate (14-methyl-hexadecanoyl, anteiso-C17) + fa12coa,Anteiso-C17:0 CoA Anteisoheptadecanoyl-CoA => CoA + 1,2-dianteisoheptadecanoyl-sn-glycerol 3-phosphate (14-methyl-hexadecanoyl, anteiso-C17) in the cytosol. anteisoheptadecanoyl-1-acylglycerol-3-phosphate O-acyltransferase (EC 2.3.1.51), encoded by S9Q_RS14520.
- CTP + H+ + 1,2-dianteisoheptadecanoyl-sn-glycerol 3-phosphate (14-methyl-hexadecanoyl, anteiso-C17) => CDP-1,2-dianteisoheptadecanoylglycerol (14-methyl-hexadecanoyl, anteiso-C17) + Diphosphate in the cytosol. anteisoheptadecanoyl-phosphatidate cytidylyltransferase (EC 2.7.7.41), encoded by S9Q_RS13515.
- CDP-1,2-dianteisoheptadecanoylglycerol (14-methyl-hexadecanoyl, anteiso-C17) + Glycerol 3-phosphate => CMP + H+ + Phosphatidylglycerophosphate (14-methyl-hexadecanoyl, anteiso-C17) in the cytosol. anteisoheptadecanoyl-CDPdiacylglycerolsn-glycerol-3-phosphate 3-phosphatidyltransferase (EC 2.7.8.5), encoded by S9Q_RS16605.
- H2O + Phosphatidylglycerophosphate (14-methyl-hexadecanoyl, anteiso-C17) => Phosphatidylglycerol (14-methyl-hexadecanoyl, anteiso-C17) + phosphate in the cytosol. anteisoheptadecanoyl-Phosphatidylglycerophosphate phosphohydrolase (EC 3.1.3.27), no gene assigned.
- CDP-1,2-dianteisoheptadecanoylglycerol (14-methyl-hexadecanoyl, anteiso-C17) + L-serine => CMP + H+ + Phosphatidylserine (14-methyl-hexadecanoyl, anteiso-C17) in the cytosol. anteisoheptadecanoyl-CDPdiacylglycerol-serine O-phosphatidyltransferase (EC 2.7.8.8), no gene assigned.
- H+ + Phosphatidylserine (14-methyl-hexadecanoyl, anteiso-C17) => CO2 + Phosphatidylethanolamine (14-methyl-hexadecanoyl, anteiso-C17) in the cytosol. anteisoheptadecanoyl-phosphatidylserine decarboxylase (EC 4.1.1.65), no gene assigned.
- H2O + 1,2-dianteisoheptadecanoyl-sn-glycerol 3-phosphate (14-methyl-hexadecanoyl, anteiso-C17) => 1,2-Dianteisoheptadecanoyl-sn-glycerol + phosphate in the cytosol. anteisoheptadecanoyl-phosphatidic acid phosphatase (EC 3.1.3.4), no gene assigned.
- 1,2-Dianteisoheptadecanoyl-sn-glycerol + UDPglucose <=> H+ + Monoglucosyl-1,2 dianteisoheptadecanoylglycerol + UDP in the cytosol. anteisoheptadecanoyl-UDP-glucosyltransferase (monoglucosyl), no gene assigned.
- Monoglucosyl-1,2 dianteisoheptadecanoylglycerol + UDPglucose <=> Diglucosyl-1,2 dianteisoheptadecanoylglycerol + H+ + UDP in the cytosol. anteisoheptadecanoyl-UDP-glucosyltransferase (diglucosyl), no gene assigned.
- 1,2-Dianteisoheptadecanoyl-sn-glycerol + ATP => ADP + H+ + 1,2-dianteisoheptadecanoyl-sn-glycerol 3-phosphate (14-methyl-hexadecanoyl, anteiso-C17) in the cytosol. anteisoheptadecanoyl-Diacylglycerol kinase (EC 2.7.1.107), encoded by S9Q_RS13105.
- Glycerol 3-phosphate + H+ + fa1coa,Iso-C14:0 CoA Isotetradecanoyl-CoA => 1-isotetradecanoyl-sn-glycerol 3-phosphate (12-methyl-tridecanoyl, iso-C14) + CoA in the cytosol. isotetradecanoyl-glycerol-3-phosphate O-acyltransferase (EC 2.3.1.15), encoded by S9Q_RS16425 and unknown gene.
- 1-isotetradecanoyl-sn-glycerol 3-phosphate (12-methyl-tridecanoyl, iso-C14) + fa1coa,Iso-C14:0 CoA Isotetradecanoyl-CoA => CoA + H+ + 1,2-diisotetradecanoyl-sn-glycerol 3-phosphate (12-methyl-tridecanoyl, iso-C14) in the cytosol. isotetradecanoyl-1-acylglycerol-3-phosphate O-acyltransferase (EC 2.3.1.51), encoded by S9Q_RS14520.
- CTP + H+ + 1,2-diisotetradecanoyl-sn-glycerol 3-phosphate (12-methyl-tridecanoyl, iso-C14) => CDP-1,2-diisotetradecanoylglycerol (12-methyl-tridecanoyl, iso-C14) + Diphosphate in the cytosol. isotetradecanoyl-phosphatidate cytidylyltransferase (EC 2.7.7.41), encoded by S9Q_RS13515.
- CDP-1,2-diisotetradecanoylglycerol (12-methyl-tridecanoyl, iso-C14) + Glycerol 3-phosphate => CMP + H+ + Phosphatidylglycerophosphate (12-methyltridecanoyl, iso-C14) in the cytosol. isotetradecanoyl-CDPdiacylglycerolsn-glycerol-3-phosphate 3-phosphatidyltransferase (EC 2.7.8.5), encoded by S9Q_RS16605.
- Glycerol 3-phosphate + H+ + fa3coa,Iso-C15:0 CoA Isopentadecanoyl-CoA => 1-isopentadecanoyl-sn-glycerol 3-phosphate (13-methyl-tetradecanoyl, iso-C15) + CoA in the cytosol. isopentadecanoyl-glycerol-3-phosphate O-acyltransferase (EC 2.3.1.15), encoded by S9Q_RS16425 and unknown gene.
- 1-isopentadecanoyl-sn-glycerol 3-phosphate (13-methyl-tetradecanoyl, iso-C15) + fa3coa,Iso-C15:0 CoA Isopentadecanoyl-CoA => CoA + H+ + 1,2-diisopentadecanoyl-sn-glycerol 3-phosphate (13-methyl-tetradecanoyl, iso-C15) in the cytosol. isopentadecanoyl-1-acylglycerol-3-phosphate O-acyltransferase (EC 2.3.1.51), encoded by S9Q_RS14520.
- CTP + H+ + 1,2-diisopentadecanoyl-sn-glycerol 3-phosphate (13-methyl-tetradecanoyl, iso-C15) => CDP-1,2-diisopentadecanoylglycerol (13-methyl-tetradecanoyl, iso-C15) + Diphosphate in the cytosol. isopentadecanoyl-phosphatidate cytidylyltransferase (EC 2.7.7.41), encoded by S9Q_RS13515.
- CDP-1,2-diisopentadecanoylglycerol (13-methyl-tetradecanoyl, iso-C15) + Glycerol 3-phosphate => CMP + H+ + Phosphatidylglycerophosphate (13-methyltetradecanoyl, iso-C15) in the cytosol. isopentadecanoyl-CDPdiacylglycerolsn-glycerol-3-phosphate 3-phosphatidyltransferase (EC 2.7.8.5), encoded by S9Q_RS16605.
- Glycerol 3-phosphate + H+ + fa6coa,Iso-C16:0 CoA Isohexadecanoyl-CoA => 1-isohexadecanoyl-sn-glycerol 3-phosphate (14-methyl-pentadecanoyl, iso-C16) + CoA in the cytosol. isohexadecanoyl-glycerol-3-phosphate O-acyltransferase (EC 2.3.1.15), encoded by unknown gene and S9Q_RS16425.
- 1-isohexadecanoyl-sn-glycerol 3-phosphate (14-methyl-pentadecanoyl, iso-C16) + fa6coa,Iso-C16:0 CoA Isohexadecanoyl-CoA => CoA + H+ + 1,2-diisohexadecanoyl-sn-glycerol 3-phosphate (14-methyl-pentadecanoyl, iso-C16) in the cytosol. isohexadecanoyl-1-acylglycerol-3-phosphate O-acyltransferase (EC 2.3.1.51), encoded by S9Q_RS14520.
- CTP + H+ + 1,2-diisohexadecanoyl-sn-glycerol 3-phosphate (14-methyl-pentadecanoyl, iso-C16) => CDP-1,2-diisohexadecanoylglycerol (14-methyl-pentadecanoyl, iso-C16) + Diphosphate in the cytosol. isohexadecanoyl-phosphatidate cytidylyltransferase (EC 2.7.7.41), encoded by S9Q_RS13515.
- CDP-1,2-diisohexadecanoylglycerol (14-methyl-pentadecanoyl, iso-C16) + Glycerol 3-phosphate => CMP + H+ + Phosphatidylglycerophosphate (14-methylpentadecanoyl, iso-C16) in the cytosol. isohexadecanoyl-CDPdiacylglycerolsn-glycerol-3-phosphate 3-phosphatidyltransferase (EC 2.7.8.5), encoded by S9Q_RS16605.
- Glycerol 3-phosphate + fa11coa, Iso-C17:0 CoA Isoheptadecanoyl-CoA => 1-isoheptadecanoyl-sn-glycerol 3-phosphate (15-methyl-hexadecanoyl, iso-C17) + CoA in the cytosol. isoheptadecanoyl-glycerol-3-phosphate O-acyltransferase (EC 2.3.1.15), encoded by S9Q_RS16425 and unknown gene.
- 1-isoheptadecanoyl-sn-glycerol 3-phosphate (15-methyl-hexadecanoyl, iso-C17) + fa11coa, Iso-C17:0 CoA Isoheptadecanoyl-CoA => CoA + 1,2-diisoheptadecanoyl-sn-glycerol 3-phosphate (15-methyl-hexadecanoyl, iso-C17) in the cytosol. isoheptadecanoyl-1-acylglycerol-3-phosphate O-acyltransferase (EC 2.3.1.51), encoded by S9Q_RS14520.
- CTP + H+ + 1,2-diisoheptadecanoyl-sn-glycerol 3-phosphate (15-methyl-hexadecanoyl, iso-C17) => CDP-1,2-diisoheptadecanoylglycerol (15-methyl-hexadecanoyl, iso-C17) + Diphosphate in the cytosol. isoheptadecanoyl-phosphatidate cytidylyltransferase (EC 2.7.7.41), encoded by S9Q_RS13515.
- CDP-1,2-diisoheptadecanoylglycerol (15-methyl-hexadecanoyl, iso-C17) + Glycerol 3-phosphate => CMP + H+ + Phosphatidylglycerophosphate (15-methyl-hexadecanoyl, iso-C17) in the cytosol. isoheptadecanoyl-CDPdiacylglycerolsn-glycerol-3-phosphate 3-phosphatidyltransferase (EC 2.7.8.5), encoded by S9Q_RS16605.
- H2O + Phosphatidylglycerophosphate (15-methyl-hexadecanoyl, iso-C17) => Phosphatidylglycerol (15-methyl-hexadecanoyl, iso-C17) + phosphate in the cytosol. isoheptadecanoyl-Phosphatidylglycerophosphate phosphohydrolase (EC 3.1.3.27), no gene assigned.
- CDP-1,2-diisoheptadecanoylglycerol (15-methyl-hexadecanoyl, iso-C17) + L-serine => CMP + H+ + Phosphatidylserine (15-methyl-hexadecanoyl, iso-C17) in the cytosol. isoheptadecanoyl-CDPdiacylglycerol-serine O-phosphatidyltransferase (EC 2.7.8.8), no gene assigned.
- H+ + Phosphatidylserine (15-methyl-hexadecanoyl, iso-C17) => CO2 + Phosphatidylethanolamine (15-methyl-hexadecanoyl, iso-C17) in the cytosol. isoheptadecanoyl-phosphatidylserine decarboxylase (EC 4.1.1.65), no gene assigned.
- H2O + 1,2-diisoheptadecanoyl-sn-glycerol 3-phosphate (15-methyl-hexadecanoyl, iso-C17) => 1,2-Diisoheptadecanoyl-sn-glycerol + phosphate in the cytosol. isoheptadecanoyl-phosphatidic acid phosphatase (EC 3.1.3.4), no gene assigned.
- 1,2-Diisoheptadecanoyl-sn-glycerol + ATP => ADP + H+ + 1,2-diisoheptadecanoyl-sn-glycerol 3-phosphate (15-methyl-hexadecanoyl, iso-C17) in the cytosol. isoheptadecanoyl-Diacylglycerol kinase (EC 2.7.1.107), encoded by S9Q_RS13105.
- CTP + Glycerol 3-phosphate + H+ => CDPglycerol + Diphosphate in the cytosol. glycerol-3-phosphate cytidylyltransferase (EC 2.7.7.39), encoded by S9Q_RS08690.
- Glycerol 3-phosphate + NAD+ <=> Dihydroxyacetone phosphate + H+ + NADH in the cytosol. Glycerol-3-Phosphate Dehydrogenase (NAD) (EC 1.1.1.94), encoded by S9Q_RS11135.
- Dihydroxyacetone phosphate + H2O => glycerone + phosphate in the cytosol. Alkaline Phosphatase (EC 3.1.3.1), encoded by S9Q_RS15810.
- Glycerol 3-phosphate + NADP+ => Dihydroxyacetone phosphate + H+ + NADPH in the cytosol. glycerol-3-phosphate dehydrogenase (NADP) (EC 1.1.1.94), encoded by S9Q_RS11135.
- Glycerol 3-phosphate + O2 => Dihydroxyacetone phosphate + Hydrogen peroxide in the cytosol. glycerol 3 phosphate oxidase (EC 1.1.3.21), encoded by S9Q_RS11790.
- CDP-1,2-dioctadecanoylglycerol + L-serine => CMP + H+ + phosphatidylserine (dioctadecanoyl, n-C18:0) in the cytosol. Phosphatidylserine syntase (n-C18:0) (EC 2.7.8.8), no gene assigned.
- H+ + phosphatidylserine (dioctadecanoyl, n-C18:0) => CO2 + phosphatidylethanolamine (dioctadecanoyl, n-C18:0) in the cytosol. Phosphatidylserine decarboxylase (n-C18:0) (EC 4.1.1.65), no gene assigned.
- 1,2-Diacyl-sn-glycerol (didodecanoyl, n-C12:0) + ATP => ADP + H+ + 1,2-didodecanoyl-sn-glycerol 3-phosphate in the cytosol. diacylglycerol kinase (n-C12:0) (EC 2.7.1.107), encoded by S9Q_RS13105.
- 1,2-Diacyl-sn-glycerol (ditetradecanoyl, n-C14:0) + ATP => ADP + H+ + 1,2-ditetradecanoyl-sn-glycerol 3-phosphate in the cytosol. diacylglycerol kinase (n-C14:0) (EC 2.7.1.107), encoded by S9Q_RS13105.
- 1,2-Diacyl-sn-glycerol (ditetradec-7-enoyl, n-C14:1) + ATP => ADP + H+ + 1,2-ditetradec-7-enoyl-sn-glycerol 3-phosphate in the cytosol. diacylglycerol kinase (n-C14:1) (EC 2.7.1.107), encoded by S9Q_RS13105.
- 1,2-Diacyl-sn-glycerol (dihexadecanoyl, n-C16:0) + ATP => ADP + H+ + 1,2-dihexadecanoyl-sn-glycerol 3-phosphate in the cytosol. diacylglycerol kinase (n-C16:0) (EC 2.7.1.107), encoded by S9Q_RS13105.
- 1,2-Diacyl-sn-glycerol (dihexadec-9-enoyl, n-C16:1) + ATP => ADP + H+ + 1,2-dihexadec-9-enoyl-sn-glycerol 3-phosphate in the cytosol. diacylglycerol kinase (n-C16:1) (EC 2.7.1.107), encoded by S9Q_RS13105.
- 1,2-Diacyl-sn-glycerol (dioctadec-11-enoyl, n-C18:1) + ATP => ADP + H+ + 1,2-dioctadec-11-enoyl-sn-glycerol 3-phosphate in the cytosol. diacylglycerol kinase (n-C18:1) (EC 2.7.1.107), encoded by S9Q_RS13105.
- sn-Glycero-3-phosphocholine + H2O => Choline + Glycerol 3-phosphate + H+ in the cytosol. Glycerophosphodiester Phosphodiesterase (Glycerophosphocholine) (EC 3.1.4.2, 3.1.4.46), encoded by S9Q_RS13345 or S9Q_RS11695 or S9Q_RS12580 or S9Q_RS06660.
- 1,2-Dianteisopentadecanoyl-sn-glycerol + ATP => ADP + H+ + 1,2-dianteisopentadecanoyl-sn-glycerol 3-phosphate (12-methyl-tetradecanoyl, anteiso-C15) in the cytosol. anteisopentadecanoyl-Diacylglycerol kinase (EC 2.7.1.107), encoded by S9Q_RS13105.
- 1,2-Diisohexadecanoyl-sn-glycerol + ATP => ADP + H+ + 1,2-diisohexadecanoyl-sn-glycerol 3-phosphate (14-methyl-pentadecanoyl, iso-C16) in the cytosol. isohexadecanoyl-Diacylglycerol kinase (EC 2.7.1.107), encoded by S9Q_RS13105.
- 1,2-Diisopentadecanoyl-sn-glycerol + ATP => ADP + H+ + 1,2-diisopentadecanoyl-sn-glycerol 3-phosphate (13-methyl-tetradecanoyl, iso-C15) in the cytosol. isopentadecanoyl-Diacylglycerol kinase (EC 2.7.1.107), encoded by S9Q_RS13105.
- 1,2-Diisotetradecanoyl-sn-glycerol + ATP => ADP + H+ + 1,2-diisotetradecanoyl-sn-glycerol 3-phosphate (12-methyl-tridecanoyl, iso-C14) in the cytosol. isotetradecanoyl-Diacylglycerol kinase (EC 2.7.1.107), encoded by S9Q_RS13105.
- 1-Acyl-sn-glycero-3-phosphoethanolamine (n-C12:0) + H2O => laurate + sn-Glycero-3-phosphoethanolamine + H+ in the cytosol. Lysophospholipase L1 (2-acylglycerophosphoethanolamine, n-C12:0) (EC 3.1.1.5), encoded by S9Q_RS04025.
- sn-Glycero-3-phosphoethanolamine + H2O => Ethanolamine + Glycerol 3-phosphate + H+ in the cytosol. Glycerophosphodiester phosphodiesterase (Glycerophosphoethanolamine) (EC 3.1.4.46), encoded by S9Q_RS06660 or S9Q_RS12580 or S9Q_RS13345 or S9Q_RS11695.
- 1-Acyl-sn-glycero-3-phosphoethanolamine (n-C14:0) + H2O => sn-Glycero-3-phosphoethanolamine + H+ + tetradecanoate (n-C14:0) in the cytosol. Lysophospholipase L1 (2-acylglycerophosphoethanolamine, n-C14:0) (EC 3.1.1.5), encoded by S9Q_RS04025.
- 1-Acyl-sn-glycero-3-phosphoethanolamine (n-C14:1) + H2O => sn-Glycero-3-phosphoethanolamine + H+ + tetradecenoate (n-C14:1) in the cytosol. Lysophospholipase L1 (2-acylglycerophosphoethanolamine, n-C14:1) (EC 3.1.1.5), encoded by S9Q_RS04025.
- 1-Acyl-sn-glycero-3-phosphoethanolamine (n-C16:0) + H2O => sn-Glycero-3-phosphoethanolamine + H+ + Hexadecanoate (n-C16:0) in the cytosol. Lysophospholipase L1 (2-acylglycerophosphoethanolamine, n-C16:0) (EC 3.1.1.5), encoded by S9Q_RS04025.
- 1-Acyl-sn-glycero-3-phosphoethanolamine (n-C16:1) + H2O => sn-Glycero-3-phosphoethanolamine + H+ + Hexadecenoate (n-C16:1) in the cytosol. Lysophospholipase L1 (2-acylglycerophosphoethanolamine, n-C16:1) (EC 3.1.1.5), encoded by S9Q_RS04025.
- 1-Acyl-sn-glycero-3-phosphoethanolamine (n-C18:0) + H2O => sn-Glycero-3-phosphoethanolamine + H+ + octadecanoate (n-C18:0) in the cytosol. Lysophospholipase L1 (2-acylglycerophosphoethanolamine, n-C18:0) (EC 3.1.1.5), encoded by S9Q_RS04025.
- 1-Acyl-sn-glycero-3-phosphoethanolamine (n-C18:1) + H2O => sn-Glycero-3-phosphoethanolamine + H+ + octadecenoate (n-C18:1) in the cytosol. Lysophospholipase L1 (2-acylglycerophosphoethanolamine, n-C18:1) (EC 3.1.1.5), encoded by S9Q_RS04025.
- 1-Acyl-sn-glycero-3-phosphoglycerol (n-C12:0) + H2O => laurate + Glycerophosphoglycerol + H+ in the cytosol. Lysophospholipase L1 (2-acylglycerophosphoglycerol, n-C12:0) (EC 3.1.1.5), encoded by S9Q_RS04025.
- Glycerophosphoglycerol + H2O => Glycerol 3-phosphate + Glycerol + H+ in the cytosol. Glycerophosphodiester phosphodiesterase (Glycerophosphoglycerol) (EC 3.1.4.46), encoded by S9Q_RS06660 or S9Q_RS13345 or S9Q_RS12580 or S9Q_RS11695.
- 1-Acyl-sn-glycero-3-phosphoglycerol (n-C14:0) + H2O => Glycerophosphoglycerol + H+ + tetradecanoate (n-C14:0) in the cytosol. Lysophospholipase L1 (2-acylglycerophosphoglycerol, n-C14:0) (EC 3.1.1.5), encoded by S9Q_RS04025.
- 1-Acyl-sn-glycero-3-phosphoglycerol (n-C14:1) + H2O => Glycerophosphoglycerol + H+ + tetradecenoate (n-C14:1) in the cytosol. Lysophospholipase L1 (2-acylglycerophosphoglycerol, n-C14:1) (EC 3.1.1.5), encoded by S9Q_RS04025.
- 1-Acyl-sn-glycero-3-phosphoglycerol (n-C16:0) + H2O => Glycerophosphoglycerol + H+ + Hexadecanoate (n-C16:0) in the cytosol. Lysophospholipase L1 (2-acylglycerophosphoglycerol, n-C16:0) (EC 3.1.1.5), encoded by S9Q_RS04025.
- 1-Acyl-sn-glycero-3-phosphoglycerol (n-C16:1) + H2O => Glycerophosphoglycerol + H+ + Hexadecenoate (n-C16:1) in the cytosol. Lysophospholipase L1 (2-acylglycerophosphoglycerol, n-C16:1) (EC 3.1.1.5), encoded by S9Q_RS04025.
- 1-Acyl-sn-glycero-3-phosphoglycerol (n-C18:0) + H2O => Glycerophosphoglycerol + H+ + octadecanoate (n-C18:0) in the cytosol. Lysophospholipase L1 (2-acylglycerophosphoglycerol, n-C18:0) (EC 3.1.1.5), encoded by S9Q_RS04025.
- 1-Acyl-sn-glycero-3-phosphoglycerol (n-C18:1) + H2O => Glycerophosphoglycerol + H+ + octadecenoate (n-C18:1) in the cytosol. Lysophospholipase L1 (2-acylglycerophosphoglycerol, n-C18:1) (EC 3.1.1.5), encoded by S9Q_RS04025.
- 2-dodecanoyl-sn-glycerol 3-phosphate + H2O => laurate + Glycerol 3-phosphate + 2 H+ in the cytosol. Lysophospholipase L2 (2-acylglycerophosphotidate, n-C12:0) (EC 3.1.1.5), encoded by S9Q_RS04025.
- 2-tetradecanoyl-sn-glycerol 3-phosphate + H2O => Glycerol 3-phosphate + 2 H+ + tetradecanoate (n-C14:0) in the cytosol. Lysophospholipase L2 (2-acylglycerophosphotidate, n-C14:0) (EC 3.1.1.5), encoded by S9Q_RS04025.
- 2-tetradec-7-enoyl-sn-glycerol 3-phosphate + H2O => Glycerol 3-phosphate + 2 H+ + tetradecenoate (n-C14:1) in the cytosol. Lysophospholipase L2 (2-acylglycerophosphotidate, n-C14:1) (EC 3.1.1.5), encoded by S9Q_RS04025.
- 2-hexadecanoyl-sn-glycerol 3-phosphate + H2O => Glycerol 3-phosphate + 2 H+ + Hexadecanoate (n-C16:0) in the cytosol. Lysophospholipase L2 (2-acylglycerophosphotidate, n-C16:0) (EC 3.1.1.5), encoded by S9Q_RS04025.
- 2-hexadec-9-enoyl-sn-glycerol 3-phosphate + H2O => Glycerol 3-phosphate + 2 H+ + Hexadecenoate (n-C16:1) in the cytosol. Lysophospholipase L2 (2-acylglycerophosphotidate, n-C16:1) (EC 3.1.1.5), encoded by S9Q_RS04025.
- 2-octadecanoyl-sn-glycerol 3-phosphate + H2O => Glycerol 3-phosphate + 2 H+ + octadecanoate (n-C18:0) in the cytosol. Lysophospholipase L2 (2-acylglycerophosphotidate, n-C18:0) (EC 3.1.1.5), encoded by S9Q_RS04025.
- 2-octadec-11-enoyl-sn-glycerol 3-phosphate + H2O => Glycerol 3-phosphate + 2 H+ + octadecenoate (n-C18:1) in the cytosol. Lysophospholipase L2 (2-acylglycerophosphotidate, n-C18:1) (EC 3.1.1.5), encoded by S9Q_RS04025.
- 2-Acyl-sn-glycero-3-phosphoethanolamine (n-C12:0) + H2O => laurate + sn-Glycero-3-phosphoethanolamine + H+ in the cytosol. Lysophospholipase L2 (2-acylglycerophosphoethanolamine, n-C12:0) (EC 3.1.1.5), encoded by S9Q_RS04025.
- 2-Acyl-sn-glycero-3-phosphoethanolamine (n-C14:0) + H2O => sn-Glycero-3-phosphoethanolamine + H+ + tetradecanoate (n-C14:0) in the cytosol. Lysophospholipase L2 (2-acylglycerophosphoethanolamine, n-C14:0) (EC 3.1.1.5), encoded by S9Q_RS04025.
- 2-Acyl-sn-glycero-3-phosphoethanolamine (n-C14:1) + H2O => sn-Glycero-3-phosphoethanolamine + H+ + tetradecenoate (n-C14:1) in the cytosol. Lysophospholipase L2 (2-acylglycerophosphoethanolamine, n-C14:1) (EC 3.1.1.5), encoded by S9Q_RS04025.
- 2-Acyl-sn-glycero-3-phosphoethanolamine (n-C16:0) + H2O => sn-Glycero-3-phosphoethanolamine + H+ + Hexadecanoate (n-C16:0) in the cytosol. Lysophospholipase L2 (2-acylglycerophosphoethanolamine, n-C16:0) (EC 3.1.1.5), encoded by S9Q_RS04025.
- 2-Acyl-sn-glycero-3-phosphoethanolamine (n-C16:1) + H2O => sn-Glycero-3-phosphoethanolamine + H+ + Hexadecenoate (n-C16:1) in the cytosol. Lysophospholipase L2 (2-acylglycerophosphoethanolamine, n-C16:1) (EC 3.1.1.5), encoded by S9Q_RS04025.
- 2-Acyl-sn-glycero-3-phosphoethanolamine (n-C18:0) + H2O => sn-Glycero-3-phosphoethanolamine + H+ + octadecanoate (n-C18:0) in the cytosol. Lysophospholipase L2 (2-acylglycerophosphoethanolamine, n-C18:0) (EC 3.1.1.5), encoded by S9Q_RS04025.
- 2-Acyl-sn-glycero-3-phosphoethanolamine (n-C18:1) + H2O => sn-Glycero-3-phosphoethanolamine + H+ + octadecenoate (n-C18:1) in the cytosol. Lysophospholipase L2 (2-acylglycerophosphoethanolamine, n-C18:1) (EC 3.1.1.5), encoded by S9Q_RS04025.
- 2-Acyl-sn-glycero-3-phosphoglycerol (n-C12:0) + H2O => laurate + Glycerophosphoglycerol + H+ in the cytosol. Lysophospholipase L2 (2-acylglycerophosphoglycerol, n-C12:0) (EC 3.1.1.5), encoded by S9Q_RS04025.
- 2-Acyl-sn-glycero-3-phosphoglycerol (n-C14:0) + H2O => Glycerophosphoglycerol + H+ + tetradecanoate (n-C14:0) in the cytosol. Lysophospholipase L2 (2-acylglycerophosphoglycerol, n-C14:0) (EC 3.1.1.5), encoded by S9Q_RS04025.
- 2-Acyl-sn-glycero-3-phosphoglycerol (n-C14:1) + H2O => Glycerophosphoglycerol + H+ + tetradecenoate (n-C14:1) in the cytosol. Lysophospholipase L2 (2-acylglycerophosphoglycerol, n-C14:1) (EC 3.1.1.5), encoded by S9Q_RS04025.
- 2-Acyl-sn-glycero-3-phosphoglycerol (n-C16:0) + H2O => Glycerophosphoglycerol + H+ + Hexadecanoate (n-C16:0) in the cytosol. Lysophospholipase L2 (2-acylglycerophosphoglycerol, n-C16:0) (EC 3.1.1.5), encoded by S9Q_RS04025.
- 2-Acyl-sn-glycero-3-phosphoglycerol (n-C16:1) + H2O => Glycerophosphoglycerol + H+ + Hexadecenoate (n-C16:1) in the cytosol. Lysophospholipase L2 (2-acylglycerophosphoglycerol, n-C16:1) (EC 3.1.1.5), encoded by S9Q_RS04025.
- 2-Acyl-sn-glycero-3-phosphoglycerol (n-C18:0) + H2O => Glycerophosphoglycerol + H+ + octadecanoate (n-C18:0) in the cytosol. Lysophospholipase L2 (2-acylglycerophosphoglycerol, n-C18:0) (EC 3.1.1.5), encoded by S9Q_RS04025.
- 2-Acyl-sn-glycero-3-phosphoglycerol (n-C18:1) + H2O => Glycerophosphoglycerol + H+ + octadecenoate (n-C18:1) in the cytosol. Lysophospholipase L2 (2-acylglycerophosphoglycerol, n-C18:1) (EC 3.1.1.5), encoded by S9Q_RS04025.

Genes: S9Q_RS15150, S9Q_RS14520, S9Q_RS15810, S9Q_RS10470, S9Q_RS05935, S9Q_RS13105, S9Q_RS13515, S9Q_RS16425, S9Q_RS08690, S9Q_RS11135, S9Q_RS11790, S9Q_RS09620, S9Q_RS16580, S9Q_RS07240, S9Q_RS11795, S9Q_RS13345, S9Q_RS11695, S9Q_RS12580, S9Q_RS06660, S9Q_RS04025, S9Q_RS16605